A KEGG organism pathway
Organism: Alteromonas pelagimontana (Prokaryotes > Bacteria > other Gammaproteobacteria > Alteromonas) (part 3 of 8)
Projected from a reference pathway through KEGG orthologs, so not all of it need apply to this organism.

[Reaction sequence 19]
(4) 3-Dehydroshikimate <=> Shikimate. Shikimate + NADP+ <=> 3-Dehydroshikimate + NADPH + H+ (R02413, EC 1.1.1.25). Catalysed by shikimate dehydrogenase: aroE (CA267_009540).
(5) Shikimate <=> Shikimate 3-phosphate. ATP + Shikimate <=> ADP + Shikimate 3-phosphate (R02412, EC 2.7.1.71). Catalysed by shikimate kinase: aroK (CA267_007080).
(6) Shikimate 3-phosphate <=> 5-O-(1-Carboxyvinyl)-3-phosphoshikimate. Phosphoenolpyruvate + Shikimate 3-phosphate <=> Orthophosphate + 5-O-(1-Carboxyvinyl)-3-phosphoshikimate (R03460, EC 2.5.1.19). Catalysed by 3-phosphoshikimate 1-carboxyvinyltransferase: aroA (CA267_000340).
(7) 5-O-(1-Carboxyvinyl)-3-phosphoshikimate <=> Chorismate. 5-O-(1-Carboxyvinyl)-3-phosphoshikimate <=> Chorismate + Orthophosphate (R01714, EC 4.2.3.5). Catalysed by chorismate synthase: aroC (CA267_003505).

[Reaction sequence 20]
(1) D-Erythrose 4-phosphate <=> 4-Phospho-D-erythronate. D-Erythrose 4-phosphate + NAD+ + H2O <=> 4-Phospho-D-erythronate + NADH + H+ (R01825, EC 1.2.1.72). Catalysed by D-erythrose 4-phosphate dehydrogenase: epd (CA267_005225).
(2) 4-Phospho-D-erythronate <=> 2-Oxo-3-hydroxy-4-phosphobutanoate. 4-Phospho-D-erythronate + NAD+ <=> 2-Oxo-3-hydroxy-4-phosphobutanoate + NADH + H+ (R04210, EC 1.1.1.290). Catalysed by erythronate-4-phosphate dehydrogenase: CA267_016455.
(3) 2-Oxo-3-hydroxy-4-phosphobutanoate <=> O-Phospho-4-hydroxy-L-threonine. O-Phospho-4-hydroxy-L-threonine + 2-Oxoglutarate <=> 2-Oxo-3-hydroxy-4-phosphobutanoate + L-Glutamate (R05085, EC 2.6.1.52). Catalysed by phosphoserine aminotransferase: serC (CA267_000345).
(4) O-Phospho-4-hydroxy-L-threonine <=> 2-Amino-3-oxo-4-phosphonooxybutyrate. O-Phospho-4-hydroxy-L-threonine + NAD+ <=> 2-Amino-3-oxo-4-phosphonooxybutyrate + NADH + H+ (R05681, EC 1.1.1.262). Catalysed by 4-hydroxythreonine-4-phosphate dehydrogenase: pdxA (CA267_005525).
(5) 2-Amino-3-oxo-4-phosphonooxybutyrate <=> 3-Amino-2-oxopropyl phosphate. 2-Amino-3-oxo-4-phosphonooxybutyrate <=> 3-Amino-2-oxopropyl phosphate + CO2 (R07406, EC 1.1.1.262). Catalysed by 4-hydroxythreonine-4-phosphate dehydrogenase: pdxA.
(6) 3-Amino-2-oxopropyl phosphate <=> Pyridoxine phosphate. 3-Amino-2-oxopropyl phosphate + 1-Deoxy-D-xylulose 5-phosphate <=> Pyridoxine phosphate + Orthophosphate + 2 H2O (R05838, EC 2.6.99.2). Catalysed by pyridoxine 5-phosphate synthase: pdxJ (CA267_005485).
(7) Pyridoxine phosphate <=> Pyridoxal phosphate. Pyridoxine phosphate + Oxygen <=> Hydrogen peroxide + Pyridoxal phosphate (R00278, EC 1.4.3.5). Catalysed by pyridoxamine 5'-phosphate oxidase: CA267_000830, pdxH (CA267_015750).

[Reaction sequence 21]
(1) D-Fructose 6-phosphate <=> D-Glucosamine 6-phosphate. L-Glutamine + D-Fructose 6-phosphate <=> L-Glutamate + D-Glucosamine 6-phosphate (R00768, EC 2.6.1.16). Catalysed by glutamine---fructose-6-phosphate transaminase (isomerizing): CA267_006515, glmS (CA267_008125), CA267_013485.
(2) D-Glucosamine 6-phosphate <=> alpha-D-Glucosamine 1-phosphate. alpha-D-Glucosamine 1-phosphate <=> D-Glucosamine 6-phosphate (R02060, EC 5.4.2.10). Catalysed by phosphoglucosamine mutase: glmM (CA267_017790).
(3) alpha-D-Glucosamine 1-phosphate <=> N-Acetyl-alpha-D-glucosamine 1-phosphate. Acetyl-CoA + alpha-D-Glucosamine 1-phosphate <=> CoA + N-Acetyl-alpha-D-glucosamine 1-phosphate (R05332, EC 2.3.1.157). Catalysed by bifunctional UDP-N-acetylglucosamine pyrophosphorylase / glucosamine-1-phosphate N-acetyltransferase: glmU (CA267_008140).
(4) N-Acetyl-alpha-D-glucosamine 1-phosphate <=> UDP-N-acetyl-alpha-D-glucosamine. UTP + N-Acetyl-alpha-D-glucosamine 1-phosphate <=> Diphosphate + UDP-N-acetyl-alpha-D-glucosamine (R00416, EC 2.7.7.23). Catalysed by bifunctional UDP-N-acetylglucosamine pyrophosphorylase / glucosamine-1-phosphate N-acetyltransferase: glmU.
(5) UDP-N-acetyl-alpha-D-glucosamine <=> UDP-N-acetyl-3-(1-carboxyvinyl)-D-glucosamine. Phosphoenolpyruvate + UDP-N-acetyl-alpha-D-glucosamine <=> UDP-N-acetyl-3-(1-carboxyvinyl)-D-glucosamine + Orthophosphate (R00660, EC 2.5.1.7). Catalysed by UDP-N-acetylglucosamine 1-carboxyvinyltransferase: murA (CA267_005325).
(6) UDP-N-acetyl-3-(1-carboxyvinyl)-D-glucosamine <=> UDP-N-acetylmuramate. UDP-N-acetylmuramate + NAD+ <=> UDP-N-acetyl-3-(1-carboxyvinyl)-D-glucosamine + NADH + H+ (R03191, EC 1.3.1.98). Catalysed by UDP-N-acetylmuramate dehydrogenase: murB (CA267_012520). Alternatively: UDP-N-acetylmuramate + NADP+ <=> UDP-N-acetyl-3-(1-carboxyvinyl)-D-glucosamine + NADPH + H+ (R03192, EC 1.3.1.98). Catalysed by UDP-N-acetylmuramate dehydrogenase: murB.

[Reaction sequence 22]
(1) Chorismate <=> Anthranilate. Chorismate + Ammonia <=> Anthranilate + Pyruvate + H2O (R00985, EC 4.1.3.27). Catalysed by anthranilate synthase component I: CA267_002580; anthranilate synthase component II: CA267_002585. Alternatively: Chorismate + L-Glutamine <=> Anthranilate + Pyruvate + L-Glutamate (R00986, EC 4.1.3.27). Catalysed by anthranilate synthase component I: CA267_002580; anthranilate synthase component II: CA267_002585.
(2) Anthranilate <=> N-(5-Phospho-D-ribosyl)anthranilate. N-(5-Phospho-D-ribosyl)anthranilate + Diphosphate <=> Anthranilate + 5-Phospho-alpha-D-ribose 1-diphosphate (R01073, EC 2.4.2.18). Catalysed by anthranilate phosphoribosyltransferase: trpD (CA267_002590).
(3) N-(5-Phospho-D-ribosyl)anthranilate <=> 1-(2-Carboxyphenylamino)-1-deoxy-D-ribulose 5-phosphate (R03509, EC 5.3.1.24). Catalysed by indole-3-glycerol phosphate synthase / phosphoribosylanthranilate isomerase: trpCF (CA267_002595).
(4) 1-(2-Carboxyphenylamino)-1-deoxy-D-ribulose 5-phosphate <=> Indoleglycerol phosphate. 1-(2-Carboxyphenylamino)-1-deoxy-D-ribulose 5-phosphate <=> Indoleglycerol phosphate + CO2 + H2O (R03508, EC 4.1.1.48). Catalysed by indole-3-glycerol phosphate synthase / phosphoribosylanthranilate isomerase: trpCF.
(5) Indoleglycerol phosphate <=> L-Tryptophan. L-Serine + Indoleglycerol phosphate <=> L-Tryptophan + D-Glyceraldehyde 3-phosphate + H2O (R02722, EC 4.2.1.20). Catalysed by tryptophan synthase alpha chain: trpA (CA267_002605); tryptophan synthase beta chain: trpB (CA267_002600).

[Reaction sequence 23]
(1) L-Aspartate <=> Iminoaspartate. L-Aspartate + Oxygen <=> Iminoaspartate + Hydrogen peroxide (R00481, EC 1.4.3.16). Catalysed by L-aspartate oxidase: nadB (CA267_015705).
(2) Iminoaspartate <=> Quinolinate. Quinolinate + 2 H2O + Orthophosphate <=> Iminoaspartate + Glycerone phosphate (R04292, EC 2.5.1.72). Catalysed by quinolinate synthase: nadA (CA267_002950).
(3) Quinolinate <=> Nicotinate D-ribonucleotide. Nicotinate D-ribonucleotide + Diphosphate + CO2 <=> Quinolinate + 5-Phospho-alpha-D-ribose 1-diphosphate (R03348, EC 2.4.2.19). Catalysed by nicotinate-nucleotide pyrophosphorylase (carboxylating): nadC (CA267_004035).
(4) Nicotinate D-ribonucleotide <=> Deamino-NAD+. ATP + Nicotinate D-ribonucleotide <=> Diphosphate + Deamino-NAD+ (R03005, EC 2.7.7.18). Catalysed by nicotinate-nucleotide adenylyltransferase: nadD (CA267_017745).
(5) Deamino-NAD+ <=> NAD+. ATP + Deamino-NAD+ + Ammonia <=> AMP + Diphosphate + NAD+ (R00189, EC 6.3.1.5). Catalysed by NAD+ synthase: nadE (CA267_015670). Alternatively: ATP + Deamino-NAD+ + L-Glutamine + H2O <=> AMP + Diphosphate + NAD+ + L-Glutamate (R00257, EC 6.3.5.1). Catalysed by NAD+ synthase (glutamine-hydrolysing): CA267_006565.

[Reaction sequence 24]
(1) L-Aspartate <=> 4-Phospho-L-aspartate. Reaction R00480 (lysC, thrA), as in step 1 of reaction sequence 11.
(2) 4-Phospho-L-aspartate <=> L-Aspartate 4-semialdehyde. Reaction R02291 (CA267_016460), as in step 2 of reaction sequence 11.
(3) L-Aspartate 4-semialdehyde <=> L-Homoserine. L-Homoserine + NAD+ <=> L-Aspartate 4-semialdehyde + NADH + H+ (R01773, EC 1.1.1.3). Catalysed by bifunctional aspartokinase / homoserine dehydrogenase 1: thrA. Alternatively: L-Homoserine + NADP+ <=> L-Aspartate 4-semialdehyde + NADPH + H+ (R01775, EC 1.1.1.3). Catalysed by bifunctional aspartokinase / homoserine dehydrogenase 1: thrA.
(4) L-Homoserine <=> O-Phospho-L-homoserine. ATP + L-Homoserine <=> ADP + O-Phospho-L-homoserine (R01771, EC 2.7.1.39). Catalysed by homoserine kinase: thrB (CA267_004395).
(5) O-Phospho-L-homoserine <=> L-Threonine. O-Phospho-L-homoserine + H2O <=> L-Threonine + Orthophosphate (R01466, EC 4.2.3.1). Catalysed by threonine synthase: thrC (CA267_004390).

[Reaction sequence 25 (genes listed for only part of it)]
(1) AMP <=> IMP. Reaction R00181. No gene is listed for this step.
(2) IMP <=> Inosine. IMP + H2O <=> Inosine + Orthophosphate (R01126, EC 3.1.3.5, 3.1.3.-). Catalysed by 5'/3'-nucleotidase: surE (CA267_006290); GMP/IMP 5'-nucleotidase: yrfG (CA267_008545).
(3) From the substrate of step 1: AMP <=> Adenosine. AMP + H2O <=> Adenosine + Orthophosphate (R00183, EC 3.1.3.5). Catalysed by 5'/3'-nucleotidase: surE.
(4) Adenosine <=> Inosine. Adenosine + H2O <=> Inosine + Ammonia (R01560, EC 3.5.4.4). Catalysed by adenosine deaminase: CA267_001370; purine-nucleoside/S-methyl-5'-thioadenosine phosphorylase / adenosine deaminase: pgeF (CA267_015890).
(5) Inosine <=> Hypoxanthine. Inosine + Orthophosphate <=> Hypoxanthine + alpha-D-Ribose 1-phosphate (R01863, EC 2.4.2.1). Catalysed by purine-nucleoside/S-methyl-5'-thioadenosine phosphorylase / adenosine deaminase: pgeF; purine/pyrimidine-nucleoside phosphorylase: CA267_002250.
(6) Hypoxanthine <=> Xanthine. Hypoxanthine + NAD+ + H2O <=> Xanthine + NADH + H+ (R01768, EC 1.17.1.4). Catalysed by xanthine dehydrogenase YagR molybdenum-binding subunit: CA267_010690; xanthine dehydrogenase YagS FAD-binding subunit: CA267_010695; xanthine dehydrogenase small subunit: xdhA (CA267_001410); xanthine dehydrogenase large subunit: xdhB (CA267_001415); xanthine dehydrogenase YagT iron-sulfur-binding subunit: CA267_010700.
(7) Xanthine <=> Urate. Xanthine + NAD+ + H2O <=> Urate + NADH + H+ (R02103, EC 1.17.1.4). Catalysed by xanthine dehydrogenase YagR molybdenum-binding subunit: CA267_010690; xanthine dehydrogenase YagS FAD-binding subunit: CA267_010695; xanthine dehydrogenase small subunit: xdhA; xanthine dehydrogenase large subunit: xdhB; xanthine dehydrogenase YagT iron-sulfur-binding subunit: CA267_010700.

[Reaction sequence 26]
(1) IMP <=> Xanthosine 5'-phosphate. IMP + NAD+ + H2O <=> Xanthosine 5'-phosphate + NADH + H+ (R01130, EC 1.1.1.205). Catalysed by IMP dehydrogenase: guaB (CA267_015435).
(2) Xanthosine 5'-phosphate <=> GMP. ATP + Xanthosine 5'-phosphate + Ammonia <=> AMP + Diphosphate + GMP (R01230, EC 6.3.5.2). Catalysed by GMP synthase (glutamine-hydrolysing): guaA (CA267_015440). Alternatively: ATP + Xanthosine 5'-phosphate + L-Glutamine + H2O <=> AMP + Diphosphate + GMP + L-Glutamate (R01231, EC 6.3.5.2). Catalysed by GMP synthase (glutamine-hydrolysing): guaA.
(3) GMP <=> GDP. ATP + GMP <=> ADP + GDP (R00332, EC 2.7.4.8). Catalysed by guanylate kinase: gmk (CA267_010295).
(4) GDP <=> GTP. ATP + GDP <=> ADP + GTP (R00330, EC 2.7.4.6). Catalysed by nucleoside-diphosphate kinase: ndk.

[Reaction sequence 27]
(1) UMP <=> UDP. ATP + UMP <=> ADP + UDP (R00158, EC 2.7.4.22). Catalysed by uridylate kinase: pyrH (CA267_013905).
(2) UDP <=> UTP. ATP + UDP <=> ADP + UTP (R00156, EC 2.7.4.6). Catalysed by nucleoside-diphosphate kinase: ndk.
(3) UTP <=> CTP. ATP + UTP + Ammonia <=> ADP + Orthophosphate + CTP (R00571, EC 6.3.4.2). Catalysed by CTP synthase: CA267_013635. Alternatively: ATP + UTP + L-Glutamine + H2O <=> ADP + Orthophosphate + CTP + L-Glutamate (R00573, EC 6.3.4.2). Catalysed by CTP synthase: CA267_013635.
(4) CTP <=> CDP. ATP + CDP <=> ADP + CTP (R00570, EC 2.7.4.6). Catalysed by nucleoside-diphosphate kinase: ndk.

[Reaction sequence 28]
(1) D-Glucuronate <=> D-Fructuronate (R01482, EC 5.3.1.12). Catalysed by glucuronate isomerase: uxaC (CA267_010185).
(2) D-Fructuronate <=> D-Mannonate. D-Mannonate + NAD+ <=> D-Fructuronate + NADH + H+ (R02454, EC 1.1.1.57). Catalysed by fructuronate reductase: CA267_010180.
(3) D-Mannonate <=> 2-Dehydro-3-deoxy-D-gluconate. D-Mannonate <=> 2-Dehydro-3-deoxy-D-gluconate + H2O (R05606, EC 4.2.1.8). Catalysed by mannonate dehydratase: uxuA (CA267_004920); mannonate dehydratase: CA267_011395.
(4) 2-Dehydro-3-deoxy-D-gluconate <=> 2-Dehydro-3-deoxy-6-phospho-D-gluconate. ATP + 2-Dehydro-3-deoxy-D-gluconate <=> ADP + 2-Dehydro-3-deoxy-6-phospho-D-gluconate (R01541, EC 2.7.1.45). Catalysed by 2-dehydro-3-deoxygluconokinase: CA267_010170.
(5) 2-Dehydro-3-deoxy-6-phospho-D-gluconate <=> Pyruvate + D-Glyceraldehyde 3-phosphate. 2-Dehydro-3-deoxy-6-phospho-D-gluconate <=> D-Glyceraldehyde 3-phosphate + Pyruvate (R05605, EC 4.1.2.14). Catalysed by 2-dehydro-3-deoxyphosphogluconate aldolase / (4S)-4-hydroxy-2-oxoglutarate aldolase: eda (CA267_010175), CA267_017595.

[Reaction sequence 29]
(1) Pantothenate <=> D-4'-Phosphopantothenate. ATP + Pantothenate <=> ADP + D-4'-Phosphopantothenate (R03018, EC 2.7.1.33). Catalysed by type III pantothenate kinase: CA267_012530.
(2) D-4'-Phosphopantothenate <=> (R)-4'-Phosphopantothenoyl-L-cysteine. CTP + D-4'-Phosphopantothenate + L-Cysteine <=> CMP + Diphosphate + (R)-4'-Phosphopantothenoyl-L-cysteine (R04231, EC 6.3.2.5). Catalysed by phosphopantothenoylcysteine decarboxylase / phosphopantothenate---cysteine ligase: coaBC (CA267_009645).
(3) (R)-4'-Phosphopantothenoyl-L-cysteine <=> Pantetheine 4'-phosphate. (R)-4'-Phosphopantothenoyl-L-cysteine <=> Pantetheine 4'-phosphate + CO2 (R03269, EC 4.1.1.36). Catalysed by phosphopantothenoylcysteine decarboxylase / phosphopantothenate---cysteine ligase: coaBC.
(4) Pantetheine 4'-phosphate <=> Dephospho-CoA. ATP + Pantetheine 4'-phosphate <=> Diphosphate + Dephospho-CoA (R03035, EC 2.7.7.3). Catalysed by pantetheine-phosphate adenylyltransferase: coaD (CA267_009695).
(5) Dephospho-CoA <=> CoA. ATP + Dephospho-CoA <=> ADP + CoA (R00130, EC 2.7.1.24). Catalysed by dephospho-CoA kinase: coaE (CA267_004055).

[Reaction sequence 30]
(1) Pimeloyl-[acyl-carrier protein] <=> 8-Amino-7-oxononanoate. Pimeloyl-[acyl-carrier protein] + L-Alanine <=> 8-Amino-7-oxononanoate + Acyl-carrier protein + CO2 (R10124, EC 2.3.1.47). Catalysed by 8-amino-7-oxononanoate synthase: CA267_002845.
(2) New starting compound: Pimeloyl-CoA <=> 8-Amino-7-oxononanoate. Pimeloyl-CoA + L-Alanine <=> 8-Amino-7-oxononanoate + CoA + CO2 (R03210, EC 2.3.1.47). Catalysed by 8-amino-7-oxononanoate synthase: CA267_002845.
(3) 8-Amino-7-oxononanoate <=> 7,8-Diaminononanoate. S-Adenosyl-L-methionine + 8-Amino-7-oxononanoate <=> S-Adenosyl-4-methylthio-2-oxobutanoate + 7,8-Diaminononanoate (R03231, EC 2.6.1.62). Catalysed by adenosylmethionine---8-amino-7-oxononanoate aminotransferase: bioA (CA267_002855).
(4) 7,8-Diaminononanoate <=> Dethiobiotin. ATP + 7,8-Diaminononanoate + CO2 <=> ADP + Orthophosphate + Dethiobiotin (R03182, EC 6.3.3.3). Catalysed by dethiobiotin synthetase: bioD (CA267_002835).
(5) Dethiobiotin <=> Biotin. Dethiobiotin + Sulfur donor + 2 S-Adenosyl-L-methionine + 2 e- + 2 H+ <=> Biotin + 2 L-Methionine + 2 5'-Deoxyadenosine (R01078, EC 2.8.1.6). Catalysed by biotin synthase: bioB (CA267_002850).

[Reaction sequence 31]
(1) GTP <=> (8S)-3',8-Cyclo-7,8-dihydroguanosine 5'-triphosphate. GTP + S-Adenosyl-L-methionine + Reduced acceptor <=> (8S)-3',8-Cyclo-7,8-dihydroguanosine 5'-triphosphate + 5'-Deoxyadenosine + L-Methionine + Acceptor (R09394, EC 4.1.99.22). Catalysed by GTP 3',8-cyclase: moaA (CA267_002785).
(2) (8S)-3',8-Cyclo-7,8-dihydroguanosine 5'-triphosphate <=> Precursor Z. (8S)-3',8-Cyclo-7,8-dihydroguanosine 5'-triphosphate + H2O <=> Precursor Z + Diphosphate (R11372, EC 4.6.1.17). Catalysed by cyclic pyranopterin monophosphate synthase: moaC (CA267_017085).
(3) Precursor Z <=> Molybdopterin. Precursor Z + 2 Thiocarboxy-[sulfur-carrier protein] <=> Molybdopterin + 2 Sulfur-carrier protein (R09395, EC 2.8.1.12). Catalysed by molybdopterin synthase catalytic subunit: CA267_017095.
(4) Molybdopterin <=> Adenylated molybdopterin. ATP + Molybdopterin <=> Diphosphate + Adenylated molybdopterin (R09726, EC 2.7.7.75). Catalysed by molybdopterin adenylyltransferase: moaB (CA267_017080).
(5) Adenylated molybdopterin <=> Molybdoenzyme molybdenum cofactor. Adenylated molybdopterin + Molybdate <=> Molybdoenzyme molybdenum cofactor + AMP + H2O (R09735, EC 2.10.1.1). Catalysed by molybdopterin molybdotransferase: CA267_000545.

[Reaction sequence 32]
(1) IMP <=> N6-(1,2-Dicarboxyethyl)-AMP. GTP + IMP + L-Aspartate <=> GDP + Orthophosphate + N6-(1,2-Dicarboxyethyl)-AMP (R01135, EC 6.3.4.4). Catalysed by adenylosuccinate synthase: CA267_006710.
(2) N6-(1,2-Dicarboxyethyl)-AMP <=> AMP. N6-(1,2-Dicarboxyethyl)-AMP <=> Fumarate + AMP (R01083, EC 4.3.2.2). Catalysed by adenylosuccinate lyase: purB.
(3) AMP <=> ADP. ATP + AMP <=> 2 ADP (R00127, EC 2.7.4.3). Catalysed by adenylate kinase: adk (CA267_016160).
(4) ADP <=> ATP. ATP + NDP <=> ADP + Nucleoside triphosphate (R00331, EC 2.7.4.6). Catalysed by nucleoside-diphosphate kinase: ndk.

[Reaction sequence 33]
(1) D-Ribulose 5-phosphate <=> D-Arabinose 5-phosphate. D-Arabinose 5-phosphate <=> D-Ribulose 5-phosphate (R01530, EC 5.3.1.13). Catalysed by arabinose-5-phosphate isomerase: CA267_005365.
(2) D-Arabinose 5-phosphate <=> 3-Deoxy-D-manno-octulosonate 8-phosphate. 3-Deoxy-D-manno-octulosonate 8-phosphate + Orthophosphate <=> Phosphoenolpyruvate + D-Arabinose 5-phosphate + H2O (R03254, EC 2.5.1.55). Catalysed by 2-dehydro-3-deoxyphosphooctonate aldolase (KDO 8-P synthase): kdsA (CA267_002170).
(3) 3-Deoxy-D-manno-octulosonate 8-phosphate <=> 3-Deoxy-D-manno-octulosonate. 3-Deoxy-D-manno-octulosonate 8-phosphate + H2O <=> 3-Deoxy-D-manno-octulosonate + Orthophosphate (R03350, EC 3.1.3.45). Catalysed by 3-deoxy-D-manno-octulosonate 8-phosphate phosphatase (KDO 8-P phosphatase): kdsC (CA267_005370).
(4) 3-Deoxy-D-manno-octulosonate <=> CMP-3-deoxy-D-manno-octulosonate. CTP + 3-Deoxy-D-manno-octulosonate <=> Diphosphate + CMP-3-deoxy-D-manno-octulosonate (R03351, EC 2.7.7.38). Catalysed by 3-deoxy-manno-octulosonate cytidylyltransferase (CMP-KDO synthetase): kdsB (CA267_017960).

[Reaction sequence 34 (genes listed for only part of it)]
(1) L-Histidine <=> Urocanate. L-Histidine <=> Urocanate + Ammonia (R01168, EC 4.3.1.3). Catalysed by histidine ammonia-lyase: hutH (CA267_018135).
(2) Urocanate <=> 4-Imidazolone-5-propanoate. 4-Imidazolone-5-propanoate <=> Urocanate + H2O (R02914, EC 4.2.1.49). Catalysed by urocanate hydratase: CA267_018130.
(3) 4-Imidazolone-5-propanoate <=> N-Formimino-L-glutamate. 4-Imidazolone-5-propanoate + H2O <=> N-Formimino-L-glutamate (R02288, EC 3.5.2.7). Catalysed by imidazolonepropionase: CA267_018120.
(4) N-Formimino-L-glutamate <=> N-Formyl-L-glutamate. Reaction R02286. No gene is listed for this step.
(5) N-Formyl-L-glutamate <=> L-Glutamate. Reaction R00525. No gene is listed for this step.
Alternative to steps 4-5: N-Formimino-L-glutamate <=> L-Glutamate. N-Formimino-L-glutamate + H2O <=> L-Glutamate + Formamide (R02285, EC 3.5.3.8). Catalysed by formiminoglutamase: hutG (CA267_018115).

[Reaction sequence 35]
(1) Sulfate <=> Adenylyl sulfate. ATP + Sulfate <=> Diphosphate + Adenylyl sulfate (R00529, EC 2.7.7.4). Catalysed by sulfate adenylyltransferase subunit 1: cysN (CA267_003300); sulfate adenylyltransferase subunit 2: cysD (CA267_003285).
(2) Adenylyl sulfate <=> 3'-Phosphoadenylyl sulfate. ATP + Adenylyl sulfate <=> ADP + 3'-Phosphoadenylyl sulfate (R00509, EC 2.7.1.25). Catalysed by adenylylsulfate kinase: cysC (CA267_003290).
(3) 3'-Phosphoadenylyl sulfate <=> Sulfite. Thioredoxin + 3'-Phosphoadenylyl sulfate <=> Thioredoxin disulfide + Sulfite + Adenosine 3',5'-bisphosphate (R02021, EC 1.8.4.8). Catalysed by phosphoadenosine phosphosulfate reductase: CA267_012980.
(4) Sulfite <=> Hydrogen sulfide. Hydrogen sulfide + 3 NADP+ + 3 H2O <=> Sulfite + 3 NADPH + 3 H+ (R00858, EC 1.8.1.2). Catalysed by sulfite reductase (NADPH) flavoprotein alpha-component: CA267_012970; sulfite reductase (NADPH) hemoprotein beta-component: cysI (CA267_012975).

[Reaction sequence 36]
(1) Glycine + Lipoylprotein <=> [Protein]-S8-aminomethyldihydrolipoyllysine + CO2 (R03425, EC 1.4.4.2). Catalysed by glycine cleavage system P protein (glycine dehydrogenase): gcvP (CA267_003860).
(2) [Protein]-S8-aminomethyldihydrolipoyllysine + Tetrahydrofolate <=> Dihydrolipoylprotein + 5,10-Methylenetetrahydrofolate + Ammonia (R04125, EC 2.1.2.10). Catalysed by glycine cleavage system T protein (aminomethyltransferase): gcvT (CA267_003870).
(3) Dihydrolipoylprotein <=> Lipoylprotein. Dihydrolipoylprotein + NAD+ <=> Lipoylprotein + NADH + H+ (R03815, EC 1.8.1.4). Catalysed by dihydrolipoyl dehydrogenase: lpdA.
(4) From the substrate of step 2: Glycine + Tetrahydrofolate <=> Ammonia + 5,10-Methylenetetrahydrofolate. Glycine + Tetrahydrofolate + NAD+ <=> 5,10-Methylenetetrahydrofolate + Ammonia + CO2 + NADH + H+ (R01221, EC 1.4.1.27). Catalysed by glycine cleavage system P protein (glycine dehydrogenase): gcvP; dihydrolipoyl dehydrogenase: lpdA; glycine cleavage system T protein (aminomethyltransferase): gcvT; glycine cleavage system H protein: gcvH (CA267_003865).

[Reaction sequence 37]
(1) D-Galactose <=> alpha-D-Galactose (R10619, EC 5.1.3.3). Catalysed by aldose 1-epimerase: CA267_010850, CA267_011010.
(2) alpha-D-Galactose <=> alpha-D-Galactose 1-phosphate. ATP + alpha-D-Galactose <=> ADP + alpha-D-Galactose 1-phosphate (R01092, EC 2.7.1.6). Catalysed by galactokinase: galK (CA267_011020).
(3) alpha-D-Galactose 1-phosphate + UDP-glucose <=> UDP-alpha-D-galactose + D-Glucose 1-phosphate. UDP-glucose + alpha-D-Galactose 1-phosphate <=> D-Glucose 1-phosphate + UDP-alpha-D-galactose (R00955, EC 2.7.7.12). Catalysed by UDPglucose--hexose-1-phosphate uridylyltransferase: CA267_011015.
(4) UDP-alpha-D-galactose <=> UDP-glucose. UDP-glucose <=> UDP-alpha-D-galactose (R00291, EC 5.1.3.2). Catalysed by UDP-glucose 4-epimerase: galE (CA267_013715).

[Reaction sequence 38]
(1) 3-Methyl-2-oxobutanoic acid + Acetyl-CoA <=> alpha-Isopropylmalate. alpha-Isopropylmalate + CoA <=> Acetyl-CoA + 3-Methyl-2-oxobutanoic acid + H2O (R01213, EC 2.3.3.13). Catalysed by 2-isopropylmalate synthase: leuA (CA267_013620).
(2) alpha-Isopropylmalate => (2R,3S)-3-Isopropylmalate. alpha-Isopropylmalate <=> 2-Isopropylmaleate + H2O (R03968, EC 4.2.1.33). Catalysed by 3-isopropylmalate/(R)-2-methylmalate dehydratase large subunit: leuC (CA267_013610); 3-isopropylmalate/(R)-2-methylmalate dehydratase small subunit: leuD (CA267_013605). Then: (2R,3S)-3-Isopropylmalate <=> 2-Isopropylmaleate + H2O (R04001, EC 4.2.1.33). Catalysed by 3-isopropylmalate/(R)-2-methylmalate dehydratase large subunit: leuC; 3-isopropylmalate/(R)-2-methylmalate dehydratase small subunit: leuD.
(3) (2R,3S)-3-Isopropylmalate <=> 4-Methyl-2-oxopentanoate. (2R,3S)-3-Isopropylmalate + NAD+ <=> (2S)-2-Isopropyl-3-oxosuccinate + NADH + H+ (R04426, EC 1.1.1.85). Catalysed by 3-isopropylmalate dehydrogenase: leuB (CA267_013615). Then: 4-Methyl-2-oxopentanoate + CO2 <=> (2S)-2-Isopropyl-3-oxosuccinate (R01652). Non-enzymatic.

[Reaction sequence 39 (genes listed for only part of it)]
(1) Acetyl-CoA <=> Malonyl-CoA. ATP + Acetyl-CoA + HCO3- <=> ADP + Orthophosphate + Malonyl-CoA (R00742, EC 6.4.1.2). Catalysed by acetyl-CoA carboxylase, biotin carboxylase subunit: accC (CA267_008300); acetyl-CoA carboxylase carboxyl transferase subunit alpha: accA (CA267_013970); acetyl-CoA carboxylase carboxyl transferase subunit beta: CA267_016475; acetyl-CoA carboxylase biotin carboxyl carrier protein: CA267_008295.
(2) Malonyl-CoA <=> Malonyl-[acyl-carrier protein]. Malonyl-CoA + Acyl-carrier protein <=> CoA + Malonyl-[acyl-carrier protein] (R01626, EC 2.3.1.39). Catalysed by [acyl-carrier-protein] S-malonyltransferase: fabD (CA267_000880).
(3) From the substrate of step 1: Acetyl-CoA <=> Acetyl-[acyl-carrier protein]. Reaction R01624. No gene is listed for this step.
(4) Acetyl-[acyl-carrier protein] + Malonyl-[acyl-carrier protein] <=> Acetoacetyl-[acp]. Reaction R04355 (CA267_009235, fabB, fabF), as in step 1 of reaction sequence 1.
Alternative to steps 3-4: Acetyl-CoA + Malonyl-[acyl-carrier protein] <=> Acetoacetyl-[acp]. Acetyl-CoA + Malonyl-[acyl-carrier protein] <=> Acetoacetyl-[acp] + CoA + CO2 (R10707, EC 2.3.1.180). Catalysed by 3-oxoacyl-[acyl-carrier-protein] synthase III: CA267_000885.

[Reaction sequence 40]
(1) D-Glucose 1-phosphate <=> dTDP-glucose. dTTP + D-Glucose 1-phosphate <=> Diphosphate + dTDP-glucose (R02328, EC 2.7.7.24). Catalysed by glucose-1-phosphate thymidylyltransferase: rfbA (CA267_013745).
(2) dTDP-glucose <=> dTDP-4-oxo-6-deoxy-D-glucose. dTDP-glucose <=> dTDP-4-oxo-6-deoxy-D-glucose + H2O (R06513, EC 4.2.1.46). Catalysed by dTDP-glucose 4,6-dehydratase: rfbB (CA267_013730).
(3) dTDP-4-oxo-6-deoxy-D-glucose <=> dTDP-4-dehydro-beta-L-rhamnose (R06514, EC 5.1.3.13). Catalysed by dTDP-4-dehydrorhamnose 3,5-epimerase: rfbC (CA267_013740).
(4) dTDP-4-dehydro-beta-L-rhamnose <=> dTDP-L-rhamnose. dTDP-L-rhamnose + NADP+ <=> dTDP-4-dehydro-beta-L-rhamnose + NADPH + H+ (R02777, EC 1.1.1.133). Catalysed by dTDP-4-dehydrorhamnose reductase: rfbD (CA267_013735).

[Reaction sequence 41 (genes listed for only part of it)]
(1) D-Glucose 1-phosphate <=> UDP-glucose. UTP + D-Glucose 1-phosphate <=> Diphosphate + UDP-glucose (R00289, EC 2.7.7.9). Catalysed by UTP--glucose-1-phosphate uridylyltransferase: galU (CA267_013795).
(2) UDP-glucose <=> Amylose. Reaction R00292. No gene is listed for this step.
(3) From the substrate of step 1: D-Glucose 1-phosphate <=> ADP-glucose. ATP + D-Glucose 1-phosphate <=> Diphosphate + ADP-glucose (R00948, EC 2.7.7.27). Catalysed by glucose-1-phosphate adenylyltransferase: glgC (CA267_001120).
(4) ADP-glucose <=> Amylose. ADP-glucose + Amylose <=> ADP + Amylose (R02421, EC 2.4.1.21). Catalysed by starch synthase: glgA (CA267_011170).
(5) Amylose <=> Starch (R02110, EC 2.4.1.18). Catalysed by 1,4-alpha-glucan branching enzyme: CA267_005920, glgB (CA267_017615).

[Reaction sequence 42]
(1) Octanoyl-[acp] <=> [Lipoyl-carrier protein E2]-N6-octanoyl-L-lysine. Octanoyl-[acp] + Lipoyl-carrier protein E2 <=> [Lipoyl-carrier protein E2]-N6-octanoyl-L-lysine + Acyl-carrier protein (R12427, EC 2.3.1.181). Catalysed by lipoyl(octanoyl) transferase: lipB (CA267_017705).
(2) [Lipoyl-carrier protein E2]-N6-octanoyl-L-lysine <=> Enzyme N6-(dihydrolipoyl)lysine. [Lipoyl-carrier protein E2]-N6-octanoyl-L-lysine + [Fe-S] cluster scaffold protein carrying a [4Fe-4S]2+ cluster + 2 S-Adenosyl-L-methionine + 2 Reduced [2Fe-2S] ferredoxin + 8 H+ <=> Enzyme N6-(dihydrolipoyl)lysine + [Fe-S] cluster scaffold protein + 2 Hydrogen sulfide + 4 Fe2+ + 2 L-Methionine + 2 5'-Deoxyadenosine + 2 Oxidized [2Fe-2S] ferredoxin (R12423, EC 2.8.1.8). Catalysed by lipoyl synthase: lipA (CA267_017700).
(3) From the substrate of step 1: Octanoyl-[acp] <=> [Glycine cleavage system H]-N6-octanoyl-L-lysine. Octanoyl-[acp] + Glycine cleavage system H <=> [Glycine cleavage system H]-N6-octanoyl-L-lysine + Acyl-carrier protein (R12428, EC 2.3.1.181). Catalysed by lipoyl(octanoyl) transferase: lipB.
(4) [Glycine cleavage system H]-N6-octanoyl-L-lysine <=> Dihydrolipoylprotein. [Glycine cleavage system H]-N6-octanoyl-L-lysine + [Fe-S] cluster scaffold protein carrying a [4Fe-4S]2+ cluster + 2 S-Adenosyl-L-methionine + 2 Reduced [2Fe-2S] ferredoxin + 8 H+ <=> Dihydrolipoylprotein + [Fe-S] cluster scaffold protein + 2 Hydrogen sulfide + 4 Fe2+ + 2 L-Methionine + 2 5'-Deoxyadenosine + 2 Oxidized [2Fe-2S] ferredoxin (R12424, EC 2.8.1.8). Catalysed by lipoyl synthase: lipA.

[Reaction sequence 43]
(1) GMP <=> Guanosine. GMP + H2O <=> Guanosine + Orthophosphate (R01227, EC 3.1.3.5, 3.1.3.-). Catalysed by 5'/3'-nucleotidase: surE; GMP/IMP 5'-nucleotidase: yrfG.
(2) Guanosine <=> Guanine. Guanosine + Orthophosphate <=> Guanine + alpha-D-Ribose 1-phosphate (R02147, EC 2.4.2.1). Catalysed by purine-nucleoside/S-methyl-5'-thioadenosine phosphorylase / adenosine deaminase: pgeF; purine/pyrimidine-nucleoside phosphorylase: CA267_002250.
(3) Guanine <=> Xanthine. Guanine + H2O <=> Xanthine + Ammonia (R01676, EC 3.5.4.3). Catalysed by guanine deaminase: guaD (CA267_001435).
(4) Xanthine <=> Urate. Reaction R02103 (CA267_010690, CA267_010695, xdhA, xdhB, CA267_010700), as in step 7 of reaction sequence 25.

[Reaction sequence 44]
(1) 3-Phospho-D-glycerate <=> 3-Phosphonooxypyruvate. 3-Phospho-D-glycerate + NAD+ <=> 3-Phosphonooxypyruvate + NADH + H+ (R01513, EC 1.1.1.95). Catalysed by D-3-phosphoglycerate dehydrogenase / 2-oxoglutarate reductase: serA (CA267_003955).
(2) 3-Phosphonooxypyruvate <=> O-Phospho-L-serine. O-Phospho-L-serine + 2-Oxoglutarate <=> 3-Phosphonooxypyruvate + L-Glutamate (R04173, EC 2.6.1.52). Catalysed by phosphoserine aminotransferase: serC.

This pathway is Metabolic pathways - Alteromonas pelagimontana.
KEGG pathway apel01100
